Lactobacillus gasseri 224-1 (Tjmoutinho/Lactobacillus): Purine metabolism
Organism: Lactobacillus gasseri
42 reactions and 33 genes.
The model file names no subsystems; reactions are grouped by the subsystem or pathway that their identifiers have in BiGG, VMH, KEGG or MetaCyc, so a group may be only a fragment of its pathway.

reaction | equation | compartment | EC | gene rule | PMID
ATP phosphohydrolase (protein-secreting) | H2O + ATP -> ADP + Phosphate + H+ | cytosol | 3.6.1.15, 3.6.1.3, 3.6.1.5 | 679196_._3_._peg_._2172 | -
guanosine-3',5'-bis(diphosphate) 3'-diphosphohydrolase | H2O + Guanosine 3',5'-bis(diphosphate) -> PPi + GDP | cytosol | 3.1.7.2 | 679196_._3_._peg_._1430 | -
ATP:AMP phosphotransferase | ATP + AMP + H+ <-> 2 ADP | cytosol | 2.7.4.3 | 679196_._3_._peg_._1976 | -
2'-Deoxyguanosine 5'-triphosphate:oxydized-thioredoxin 2'-oxidoreductase | GTP + trdrd -> H2O + dGTP + trdox | cytosol | 1.17.4.2 | 679196_._3_._peg_._1781 | -
Adenosine 5'-monophosphate phosphohydrolase | H2O + AMP -> Phosphate + Adenosine | cytosol | 3.1.3.5 | 679196_._3_._peg_._1172 | -
Adenosine ribohydrolase | H2O + Adenosine <-> D-Ribose + Adenine | cytosol | 3.2.2.1, 3.2.2.7, 3.2.2.8 | 679196_._3_._peg_._1414 | -
Xanthosine ribohydrolase | H2O + Xanthosine <-> D-Ribose + XAN | cytosol | 3.2.2.1, 3.2.2.8 | 679196_._3_._peg_._1414 | -
Inosine ribohydrolase | H2O + Inosine <-> D-Ribose + HYXN | cytosol | 3.2.2.1, 3.2.2.2, 3.2.2.8 | 679196_._3_._peg_._1414 | -
Guanosine ribohydrolase | H2O + Guanosine <-> D-Ribose + Guanine | cytosol | 3.2.2.1, 3.2.2.8 | 679196_._3_._peg_._1414 | -
GMP:diphosphate 5-phospho-alpha-D-ribosyltransferase | PRPP + Guanine -> PPi + H+ + GMP | cytosol | 2.4.2.22, 2.4.2.7, 2.4.2.8 | 679196_._3_._peg_._316 or 679196_._3_._peg_._438 | -
inosine-5'-phosphate:NADP+ oxidoreductase (aminating) | NADPH + 2 H+ + GMP -> NADP + NH3 + IMP | cytosol | 1.6.6.8, 1.7.1.7 | 679196_._3_._peg_._2076 | -
IMP:L-aspartate ligase (GDP-forming) | GTP + L-Aspartate + IMP -> Phosphate + GDP + 2 H+ + Adenylosuccinate | cytosol | 6.3.4.4 | 679196_._3_._peg_._2077 | -
N6-(1,2-dicarboxyethyl)AMP AMP-lyase (fumarate-forming) | Adenylosuccinate <-> AMP + Fumarate | cytosol | 4.3.2.2 | 679196_._3_._peg_._2078 or 679196_._3_._peg_._2078 | -
1-(5'-Phosphoribosyl)-5-amino-4-(N-succinocarboxamide)-imidazole AMP-lyase | SAICAR <-> H+ + Fumarate + AICAR | cytosol | 4.3.2.2 | 679196_._3_._peg_._2078 or 679196_._3_._peg_._2078 | -
Inosine 5'-monophosphate phosphohydrolase | H2O + IMP -> Phosphate + Inosine | cytosol | 3.1.3.5, 3.1.3.99 | 679196_._3_._peg_._1172 | -
IMP:NAD+ oxidoreductase | H2O + NAD + IMP <-> NADH + H+ + XMP | cytosol | 1.1.1.205 | 679196_._3_._peg_._1667 | -
Xanthosine 5'-phosphate phosphohydrolase | H2O + XMP -> Phosphate + Xanthosine | cytosol | 3.1.3.5 | 679196_._3_._peg_._1172 | -
Xanthosine-5'-phosphate:ammonia ligase (AMP-forming) | ATP + NH3 + XMP -> PPi + AMP + 3 H+ + GMP | cytosol | 6.3.4.1, 6.3.5.2 | - | -
Guanosine 5'-monophosphate phosphohydrolase | H2O + GMP -> Phosphate + Guanosine | cytosol | 3.1.3.5 | 679196_._3_._peg_._1172 | -
ATP:GMP phosphotransferase | ATP + H+ + GMP <-> ADP + GDP | cytosol | 2.7.4.8 | 679196_._3_._peg_._218 or 679196_._3_._peg_._218 | -
Guanine aminohydrolase | H2O + H+ + Guanine -> NH3 + XAN | cytosol | 3.5.4.3 | 679196_._3_._peg_._664 or 679196_._3_._peg_._665 | -
XMP:pyrophosphate phosphoribosyltransferase | PRPP + XAN -> PPi + H+ + XMP | cytosol | 2.4.2.22, 2.4.2.8 | (679196_._3_._peg_._316 or 679196_._3_._peg_._438) or 679196_._3_._peg_._1880 | -
IMP:diphosphate phospho-D-ribosyltransferase | PRPP + HYXN -> PPi + H+ + IMP | cytosol | 2.4.2.8 | 679196_._3_._peg_._316 or 679196_._3_._peg_._438 | -
AMP:diphosphate phospho-D-ribosyltransferase | PRPP + Adenine -> PPi + AMP + H+ | cytosol | 2.4.2.7, 2.4.2.8 | 679196_._3_._peg_._131 | -
ATP:adenosine 5'-phosphotransferase | ATP + Adenosine <-> ADP + AMP + H+ | cytosol | 2.7.1.20, 2.7.1.74 | 679196_._3_._peg_._593 | -
Adenosine aminohydrolase | H2O + H+ + Adenosine -> NH3 + Inosine | cytosol | 3.5.4.4 | 679196_._3_._peg_._664 or 679196_._3_._peg_._665 | -
ADPribose ribophosphohydrolase | H2O + ADPribose -> AMP + 2 H+ + ribose-5-phosphate | cytosol | 3.6.1.-, 3.6.1.13, 3.6.1.21 | 679196_._3_._peg_._1332 or 679196_._3_._peg_._989 | -
2'-Deoxyadenosine 5'-diphosphate:oxidized-thioredoxin 2'-oxidoreductase | ADP + trdrd -> H2O + dADP + trdox | cytosol | 1.17.4.1 | (679196_._3_._peg_._1057 or 679196_._3_._peg_._2202) and (679196_._3_._peg_._1058 or 679196_._3_._peg_._1059) and 679196_._3_._peg_._1056 | -
ATP:dAMP phosphotransferase | ATP + H+ + dAMP <-> ADP + dADP | cytosol | 2.7.4.11, 2.7.4.3 | 679196_._3_._peg_._1976 | -
ATP:GTP 3'-diphosphotransferase | ATP + GTP <-> AMP + 2 H+ + Guanosine 5'-triphosphate,3'-diphosphate | cytosol | 2.7.6.5 | 679196_._3_._peg_._1430 or (679196_._3_._peg_._293 or 679196_._3_._peg_._294 or 679196_._3_._peg_._731) | -
2',3'-Cyclic AMP 3'-nucleotidohydrolase | H2O + 2',3'-Cyclic AMP -> H+ + 3'-AMP | cytosol | 3.1.4.16 | 679196_._3_._peg_._1405 | -
2',3'-Cyclic GMP 3'-nucleotidohydrolase | H2O + 2',3'-Cyclic GMP -> H+ + Gp | cytosol | 3.1.4.16 | 679196_._3_._peg_._1405 | -
2'-Deoxyguanosine 5'-diphosphate:oxidized-thioredoxin 2'-oxidoreductase | GDP + trdrd -> H2O + dGDP + trdox | cytosol | 1.17.4.1 | (679196_._3_._peg_._1057 or 679196_._3_._peg_._2202) and (679196_._3_._peg_._1058 or 679196_._3_._peg_._1059) and 679196_._3_._peg_._1056 | -
ATP:(d)GMP phosphotransferase | ATP + H+ + dGMP <-> ADP + dGDP | cytosol | 2.7.4.12, 2.7.4.8 | 679196_._3_._peg_._218 or 679196_._3_._peg_._218 | -
5-Hydroxyisourate amidohydrolase | H2O + 5-Hydroxyisourate -> H+ + 5-Hydroxy-2-oxo-4-ureido-2,5-dihydro-1H-imidazole-5-carboxylate | cytosol | 3.5.2.17 | 679196_._3_._peg_._1144 | -
rxn04457 | 5-Hydroxy-2-oxo-4-ureido-2,5-dihydro-1H-imidazole-5-carboxylate -> CO2 + (R)-Allantoin | cytosol | - | - | -
2'-Deoxyadenosine 5'-triphosphate:oxydized-thioredoxin 2'-oxidoreductase | ATP + trdrd -> H2O + dATP + trdox | cytosol | 1.17.4.2 | 679196_._3_._peg_._1781 | -
2'-Deoxyguanosine 5'-monophosphate phosphohydrolase | H2O + dGMP -> Phosphate + Deoxyguanosine | cytosol | 3.1.3.5 | 679196_._3_._peg_._1172 | -
ATP:deoxyguanosine 5'-phosphotransferase | ATP + Deoxyguanosine <-> ADP + H+ + dGMP | cytosol | 2.7.1.113 | ((679196_._3_._peg_._71 or 679196_._3_._peg_._72 or 679196_._3_._peg_._73) and (679196_._3_._peg_._71 or 679196_._3_._peg_._72 or 679196_._3_._peg_._73)) or (679196_._3_._peg_._71 or 679196_._3_._peg_._72 or 679196_._3_._peg_._73) | -
ATP:deoxyadenosine 5'-phosphotransferase | ATP + Deoxyadenosine <-> ADP + H+ + dAMP | cytosol | 2.7.1.76 | (679196_._3_._peg_._71 or 679196_._3_._peg_._72 or 679196_._3_._peg_._73) and (679196_._3_._peg_._71 or 679196_._3_._peg_._72 or 679196_._3_._peg_._73) | -
2'-Deoxyadenosine 5'-monophosphate phosphohydrolase | H2O + dAMP -> Phosphate + Deoxyadenosine | cytosol | 3.1.3.5 | 679196_._3_._peg_._1172 | -
Deoxyadenosine aminohydrolase | H2O + H+ + Deoxyadenosine -> NH3 + Deoxyinosine | cytosol | 3.5.4.4 | 679196_._3_._peg_._664 or 679196_._3_._peg_._665 | -

Genes: 679196_._3_._peg_._316, 679196_._3_._peg_._438, 679196_._3_._peg_._2172, 679196_._3_._peg_._2078, 679196_._3_._peg_._1430, 679196_._3_._peg_._2076, 679196_._3_._peg_._1976, 679196_._3_._peg_._1172, 679196_._3_._peg_._1781, 679196_._3_._peg_._71, 679196_._3_._peg_._72, 679196_._3_._peg_._73, 679196_._3_._peg_._1414, 679196_._3_._peg_._131, 679196_._3_._peg_._2077, 679196_._3_._peg_._218, 679196_._3_._peg_._1880, 679196_._3_._peg_._1332, 679196_._3_._peg_._989, 679196_._3_._peg_._1057, 679196_._3_._peg_._2202, 679196_._3_._peg_._1058, 679196_._3_._peg_._1059, 679196_._3_._peg_._1056, 679196_._3_._peg_._293, 679196_._3_._peg_._294, 679196_._3_._peg_._731, 679196_._3_._peg_._1405, 679196_._3_._peg_._1667, 679196_._3_._peg_._593, 679196_._3_._peg_._1144, 679196_._3_._peg_._664, 679196_._3_._peg_._665